Glyoxylate and dicarboxylate metabolism in Komagataella phaffii GS115
Subsystem of P. pastoris model iMT1026 v3 (ymorningrock/ferulic-acid-tolerance), a genome-scale metabolic model of Komagataella phaffii GS115. It holds 6 reactions and 4 genes.

reaction | equation | compartment | EC | gene rule | PMID
Isocitrate lyase | Isocitrate => Glyoxylate + Succinate | peroxisome | 4.1.3.1 | PAS_chr1-4_0338 | -
formate dehydrogenase | NAD+ + Formate => CO2 + NADH | cytosol | 1.2.1.2 | PAS_chr3_0932 or PAS_chr4_0593 | -
Isocitrate lyase | Isocitrate => Glyoxylate + Succinate | cytosol | 4.1.3.1 | PAS_chr1-4_0338 | -
glycolate oxidase | H+ + NADPH + Glyoxylate <=> NADP + Glycolate | cytosol | 1.1.1.26 | PAS_chr4_0593 | -
glycolaldehyde dehydrogenase | H2O + NAD+ + Glycolaldehyde => 2 H+ + NADH + Glycolate | cytosol | 1.2.1.21 | - | -
malate dehydrogenase, peroxisomal | NAD+ + L-Malate <=> Oxaloacetate + H+ + NADH | peroxisome | 1.1.1.37 | PAS_chr4_0815 | -

Genes: PAS_chr1-4_0338, PAS_chr3_0932, PAS_chr4_0593, PAS_chr4_0815